pyruvate fermentation to acetone in an organism or community that the file does not name
Subsystem of filtered-Reactions.tbl (DriesClose/Validation-PaRMMoSaHN), a genome-scale metabolic model of an organism or community that the file does not name. It holds 7 reactions and 11 genes.

- Butyryl-CoA + Acetoacetate <=> Acetoacetyl-CoA + Butyrate in the cytosol. Butanoyl-CoA:acetoacetate CoA-transferase (EC 2.8.3.9), encoded by (HFBJIN_13680 or HFBJIN_15120 or HFBJIN_19625) and (HFBJIN_15125 or HFBJIN_19620). KEGG R01365; MetaNetX MNXR106951.
- 2 Acetyl-CoA <=> CoA + Acetoacetyl-CoA in the cytosol. Acetyl-CoA:acetyl-CoA C-acetyltransferase (EC 2.3.1.16, 2.3.1.9), encoded by HFBJIN_02335 or HFBJIN_18645. KEGG R00238; MetaNetX MNXR95194.
- H+ + Acetoacetate => CO2 + Acetone in the cytosol. Acetoacetate carboxy-lyase (acetone-forming) (EC 4.1.1.4), encoded by HFBJIN_19630. KEGG R01366; MetaNetX MNXR95442.
- Acetyl-CoA + Butyryl-CoA <=> CoA + 3-Oxohexanoyl-CoA in the cytosol. butanoyl-CoA:acetyl-CoA C-butanoyltransferase (EC 2.3.1.9, 2.3.1.16), encoded by HFBJIN_02335 or HFBJIN_18645. KEGG R01177; MetaNetX MNXR95196.
- H+ + CO2 + Acetyl-CoA + 2 Reducedferredoxin <=> Pyruvate + CoA + 2 Oxidizedferredoxin in the cytosol. pyruvate ferredoxin oxidoreductase (EC 1.2.7.1, 1.2.7.2), encoded by HFBJIN_07865 or HFBJIN_09570 or HFBJIN_22190.
- 2 H+ + Pyruvate + CoA + FMN => CO2 + Acetyl-CoA + FMNH2 in the cytosol. PDH2 (EC 1.2.7.1, 1.2.7.2), encoded by HFBJIN_07865 or HFBJIN_09570 or HFBJIN_22190.
- CoA + 2-Oxobutyrate + 2 Oxidizedferredoxin => H+ + CO2 + Propionyl-CoA + 2 Reducedferredoxin in the cytosol. 2-oxobutanoate:ferredoxin 2-oxidoreductase (CoA-propionylating) (EC 1.2.7.1, 1.2.7.2), encoded by HFBJIN_07865 or HFBJIN_09570 or HFBJIN_22190.

Genes: HFBJIN_02335, HFBJIN_18645, HFBJIN_13680, HFBJIN_15120, HFBJIN_19625, HFBJIN_15125, HFBJIN_19620, HFBJIN_19630, HFBJIN_07865, HFBJIN_09570, HFBJIN_22190